Pentose and glucuronate interconversions in an organism or community that the file does not name
Subsystem of 1496.3128.PATRIC.KEGGprot.bhi (csbl/cdifficile_diet_interactions), a genome-scale metabolic model of an organism or community that the file does not name. It holds 6 reactions and 15 genes.
The model file names no subsystems; reactions are grouped by the subsystem or pathway that their identifiers have in BiGG, VMH, KEGG or MetaCyc, so a group may be only a fragment of its pathway.
Gene identifiers with a prefix, such as cdc:CD196_2556, appear to be sequence matches in KEGG and can belong to other species.

1. GALU, EC 2.7.7.9
   UTP + Glucose-1-phosphate ⇌ UDP-glucose + PPi  (cytosol)
   Genes: cdc:CD196_2556 or cdf:CD630_34880

2. L-ribulose-5-phosphate 4-epimerase, EC 5.1.3.4
   L-ribulose-5-phosphate ⇌ D-Xylulose5-phosphate  (cytosol)
   Genes: cdc:CD196_2133 or cdc:CD196_0046

3. 2-Dehydro-3-Deoxy-D-Pentonate Glycolaldehyde-Lyase (Pyruvate-Forming), EC 4.1.2.28
   2-Dehydro-3-deoxy-D-xylonate ⇌ Glycolaldehyde + Pyruvate  (cytosol)
   Genes: cdc:CD196_2789 or lrs:PX52LOC_00995

4. 2,3-cis-polyol(DPN) dehydrogenase (C3-5), EC 1.1.1.9
   Xylitol + NAD ⇌ D-Lyxulose + NADH + H+  (cytosol)
   Genes: cdc:CD196_2167 or cdc:CD196_2166 or cdc:CD196_2134 or cdc:CD196_0447

5. 2,5-dioxopentanoate:NADP+ 5-oxidoreductase, EC 1.2.1.26, 1.2.1.3
   2,5-Dioxopentanoate + H2O + NADP ⇌ NADPH + 2-Oxoglutarate + 2 H+  (cytosol)
   Genes: cdc:CD196_2070

6. D-Altronate Hydro-Lyase (2-Dehydro-3-Deoxy-D-Gluconate-Forming), EC 4.2.1.7
   D-Altronate → 2-keto-3-deoxygluconate + H2O  (cytosol)
   Genes: cdf:CD630_30020 or cdc:CD196_2792 or cdf:CD630_28710 or cdc:CD196_2721